Phosphatidylcholine Biosynthesis PC(18:1(11Z)/20:3(8Z,11Z,14Z)) (SMP0086905, PW087924)

Organism: Rattus norvegicus
Category: Metabolite Pathway / Metabolic

Steps:
1. PS(18:1(11Z)/20:3(8Z,11Z,14Z)) => Carbon dioxide + PE(18:1(11Z)/20:3(8Z,11Z,14Z)); enzyme: Phosphatidylserine decarboxylase proenzyme, mitochondrial (Pisd)
2. Transport: PE(18:1(11Z)/20:3(8Z,11Z,14Z)) [Endoplasmic Reticulum Membrane] => PE(18:1(11Z)/20:3(8Z,11Z,14Z)) [Mitochondrial membrane]
3. Transport: PE(18:1(11Z)/20:3(8Z,11Z,14Z)) [Mitochondrial Inner Membrane] => PE(18:1(11Z)/20:3(8Z,11Z,14Z)) [Mitochondrial membrane]
4. S-Adenosylmethionine + PE(18:1(11Z)/20:3(8Z,11Z,14Z)) => S-Adenosylhomocysteine + PE-NMe(18:1(11Z)/20:3(8Z,11Z,14Z)); enzyme: Phosphatidylethanolamine N-methyltransferase (Pemt)
5. PE-NMe(18:1(11Z)/20:3(8Z,11Z,14Z)) + S-Adenosylmethionine => PE-NMe2(18:1(11Z)/20:3(8Z,11Z,14Z)) + S-Adenosylhomocysteine; enzyme: Phosphatidylethanolamine N-methyltransferase (Pemt); EC 2.1.1.71
6. PE-NMe2(18:1(11Z)/20:3(8Z,11Z,14Z)) + S-Adenosylmethionine => S-Adenosylhomocysteine + PC(18:1(11Z)/20:3(8Z,11Z,14Z)); enzyme: Phosphatidylethanolamine N-methyltransferase (Pemt); EC 2.1.1.71
7. Transport: PC(18:1(11Z)/20:3(8Z,11Z,14Z)) [Endoplasmic Reticulum Membrane] => PC(18:1(11Z)/20:3(8Z,11Z,14Z)) [Mitochondrial membrane]
8. Ethanolamine + Adenosine triphosphate => Adenosine diphosphate + Hydrogen Ion + O-Phosphoethanolamine; enzyme: Choline/ethanolamine kinase (Chka); EC 2.7.1.82
9. Cytidine triphosphate + O-Phosphoethanolamine => CDP-Ethanolamine + Pyrophosphate; enzyme: Ethanolamine-phosphate cytidylyltransferase (Pcyt2); EC 2.7.7.14
10. CDP-Ethanolamine + DG(18:1(11Z)/20:3(8Z,11Z,14Z)/0:0) => Cytidine monophosphate + PE(18:1(11Z)/20:3(8Z,11Z,14Z)); enzyme: Cholinephosphotransferase 1 (Chpt1)
11. Choline + Adenosine triphosphate => Adenosine diphosphate + Phosphorylcholine; enzyme: Choline/ethanolamine kinase (Chka)
12. Cytidine triphosphate + Phosphorylcholine => CDP-Choline + Pyrophosphate; enzyme: Choline-phosphate cytidylyltransferase (Pcyt1a); EC 2.7.7.15
13. CDP-Choline + DG(18:1(11Z)/20:3(8Z,11Z,14Z)/0:0) => Cytidine monophosphate + Hydrogen Ion + PC(18:1(11Z)/20:3(8Z,11Z,14Z)); enzyme: Cholinephosphotransferase 1 (Chpt1)

Proteins:
Phosphatidylethanolamine N-methyltransferase (Pemt, Q08388); Phosphatidylserine decarboxylase proenzyme, mitochondrial (Pisd, D3ZAW2); Choline-phosphate cytidylyltransferase A (Pcyt1a, P19836); Ethanolamine-phosphate cytidylyltransferase (Pcyt2, O88637); Choline kinase alpha (Chka, Q01134); Cholinephosphotransferase 1 (Chpt1, Q66H21)

Metabolites:
Adenosine diphosphate; Adenosine triphosphate; CDP-Choline; CDP-Ethanolamine; Carbon dioxide; Choline; Cytidine monophosphate; Cytidine triphosphate; DG(18:1(11Z)/20:3(8Z,11Z,14Z)/0:0); Ethanolamine; Hydrogen Ion; O-Phosphoethanolamine; PC(18:1(11Z)/20:3(8Z,11Z,14Z)); PE(18:1(11Z)/20:3(8Z,11Z,14Z)); PE-NMe(18:1(11Z)/20:3(8Z,11Z,14Z)); PE-NMe2(18:1(11Z)/20:3(8Z,11Z,14Z)); PS(18:1(11Z)/20:3(8Z,11Z,14Z)); Phosphorylcholine; Pyrophosphate; S-Adenosylhomocysteine; S-Adenosylmethionine

Summary:
Phosphatidylcholines (PC) are a class of phospholipids that incorporate a phosphocholine headgroup into a diacylglycerol backbone. They are the most abundant phospholipid in eukaryotic cell membranes and has both structural and signalling roles. In eukaryotes, there exist two phosphatidylcholine biosynthesis pathways: the Kennedy pathway and the methylation pathway. The Kennedy pathway begins with the direct phosphorylation of free choline into phosphocholine followed by conversion into CDP-choline and subsequently phosphatidylcholine. It is the major synthesis route in animals. The methylation pathway involves the 3 successive methylations of phosphatidylethanolamine to form phosphatidylcholine. The first reaction of the Kennedy pathway involves the cytosol-localized enzyme choline/ethanolamine kinase catalyzing the conversion of choline into phosphocholine. Second, choline-phosphate cytidylyltransferase, localized to the endoplasmic reticulum membrane, catalyzes the conversion of phosphocholine to CDP-choline. Last, choline/ethanolaminephosphotransferase catalyzes phosphatidylcholine biosynthesis from CDP-choline. It requires either magnesium or manganese ions as cofactors. A parallel Kennedy pathway forms phosphatidylethanolamine from ethanolamine - the only difference being a different enzyme, ethanolamine-phosphate cytidylyltransferase, catalyzing the second step. Phosphatidylethanolamine is also synthesized from phosphatidylserine in the mitochondrial membrane by phosphatidylserine decarboxylase. Phosphatidylethanolamine funnels into the methylation pathway in which phosphatidylethanolamine N-methyltransferase (PEMT) then catalyzes three sequential N-methylation steps to convert phosphatidylethanolamine to phosphatidylcholine. PEMT uses S-adenosyl-L-methionine as a methyl donor.

References:
PMID 10493918, PMID 15489334, PMID 22673903, PMID 2166941, PMID 8381041